Pyrimidine metabolism in an organism or community that the file does not name
Subsystem of SRR9222180.asm1 (Gibbons-Lab/2021_microbiome_course_data), a genome-scale metabolic model of an organism or community that the file does not name. It holds 3 reactions and 2 genes.
The model file names no subsystems; reactions are grouped by the subsystem or pathway that their identifiers have in BiGG, VMH, KEGG or MetaCyc, so a group may be only a fragment of its pathway.

1. Dihydropyrimidinase, EC 3.5.2.2
   5,6-dihydrouracil + H2O → N-Carbamoyl-beta-alanine + H+  (cytosol)
   Genes: k141_423_2
   Rhea 16121, 16122; KEGG R02269; MetaNetX MNXR97432

2. Beta-ureidopropionase, EC 3.5.1.6
   N-Carbamoyl-beta-alanine + H2O + 2 H+ → Beta-Alanine + CO2 + Ammonium  (cytosol)
   Genes: k141_286_18
   Rhea 11184, 11185; KEGG R00905; MetaNetX MNXR96347

3. Pyrimidine-nucleoside phosphorylase (cytosine), EC 2.4.2.2
   Cytosine + Alpha-D-Ribose 1-phosphate ⇌ Cytidine + Phosphate  (cytosol)
   KEGG R02296; MetaNetX MNXR103376